Benzoate degradation in Escherichia coli KTE91
Subsystem of AGORA2 Escherichia coli KTE91, a genome-scale metabolic model of Escherichia coli KTE91, version 2.01. It holds 3 reactions and 2 genes.

- CoA + 3-Oxoadipyl-CoA -> Acetyl-CoA + Succinyl-CoA in the cytosol. 3-oxoadipyl-CoA thiolase (EC 2.3.1.174), no gene assigned.
- cis-1,2-dihydroxycyclohexa-3,5-diene-1-carboxylate + NAD+ -> Catechol + CO2 + H+ + NADH in the cytosol. 1,2-dihydrodihydroxybenzoate dehydrogenase (EC 1.3.1.25), encoded by WP_000347664.1.
- Benzoylformate + H+ <-> Benzaldehyde + CO2 in the cytosol. benzoylformate carboxy-lyase, encoded by A1WA_RS14645.